AGORA 1.03 Clostridium paraputrificum AGR2156: Phenylalanine metabolism
Organism: Clostridium paraputrificum AGR2156
11 reactions and 12 genes.

- L-Arogenate + H+ → CO2 + H2O + L-phenylalanine in the cytosol. L-Arogenate hydro-lyase (EC 4.2.1.51, 4.2.1.91), encoded by g.208693.CDS.3411.
- 2-Oxoglutarate + L-phenylalanine ⇌ L-glutamate(1-) + keto-phenylpyruvate in the cytosol. Phenylalanine Transaminase (EC 2.6.1.1, 2.6.1.5, 2.6.1.57), encoded by g.208693.CDS.200 or (unknown gene and g.208693.CDS.95).
- D-Erythrose 4-phosphate + H2O + Phosphoenolpyruvate → 2-Dehydro-3-deoxy-D-arabino-heptonate 7-phosphate + phosphate in the cytosol. 3-deoxy-D-arabino-heptulosonate 7-phosphate synthetase (EC 2.5.1.54), encoded by unknown genes and (g.208693.CDS.567 or g.208693.CDS.15).
- 2-Dehydro-3-deoxy-D-arabino-heptonate 7-phosphate → 3-Dehydroquinate + phosphate in the cytosol. 3-dehydroquinate synthase (EC 4.2.3.4), encoded by g.208693.CDS.151.
- 3-Dehydroquinate → 3-Dehydroshikimate + H2O in the cytosol. 3-dehydroquinate dehydratase, irreversible (EC 4.2.1.10), encoded by g.208693.CDS.967.
- 3-Dehydroshikimate + H+ + NADPH ⇌ NADP+ + Shikimate in the cytosol. shikimate dehydrogenase (EC 1.1.1.25, 1.1.1.282), encoded by g.208693.CDS.718.
- ATP + Shikimate → ADP + H+ + Shikimate 5-phosphate in the cytosol. shikimate kinase (EC 2.7.1.71), encoded by g.208693.CDS.746.
- Phosphoenolpyruvate + Shikimate 5-phosphate ⇌ 5-O-(1-Carboxyvinyl)-3-phosphoshikimate + phosphate in the cytosol. 3-phosphoshikimate 1-carboxyvinyltransferase (EC 2.5.1.19), encoded by g.208693.CDS.208.
- 5-O-(1-Carboxyvinyl)-3-phosphoshikimate → chorismate + phosphate in the cytosol. chorismate synthase (EC 4.2.3.5), encoded by g.208693.CDS.450.
- L-Arogenate + Oxaloacetate ⇌ L-aspartate(1-) + Prephenate in the cytosol. L-arogenate:2-oxoglutarate aminotransferase, encoded by g.208693.CDS.200.
- H+ + Prephenate → CO2 + H2O + keto-phenylpyruvate in the cytosol. prephenate dehydratase (EC 4.2.1.51, 4.2.1.91), encoded by g.208693.CDS.609 or g.208693.CDS.3411.